1882754.0 (lanl/friendlyNets): Pyruvate metabolism
Organism: Clostridium sp. DSM 4029
6 reactions and 7 genes.
The model file names no subsystems; reactions are grouped by the subsystem or pathway that their identifiers have in BiGG, VMH, KEGG or MetaCyc, so a group may be only a fragment of its pathway.

- 2 Cytochrome c3+ + D-Lactate ⇌ 2 Cytochrome c2+ + Pyruvate + 2 H+ in the cytosol. (R)-Lactate:ferricytochrome-c 2-oxidoreductase (EC 1.1.2.4), encoded by WP_268059837.1.
- ATP + Phosphate + Pyruvate → PPi + AMP + Phosphoenolpyruvate + 2 H+ in the cytosol. ATP:pyruvate,phosphate phosphotransferase (EC 2.7.9.1), encoded by WP_268062125.1.
- H2O + Acetylphosphate → Phosphate + Acetate + H+ in the cytosol. Acetyl phosphate phosphohydrolase (EC 3.6.1.7), encoded by WP_268060465.1.
- NADP + L-Malate → NADPH + CO2 + Pyruvate in the cytosol. (S)-Malate:NADP+ oxidoreductase(oxaloacetate-decarboxylating) (EC 1.1.1.40), encoded by WP_268059855.1 or WP_268060151.1.
- Acetyl-CoA + Formate → CoA + Pyruvate in the cytosol. Acetyl-CoA:formate C-acetyltransferase (EC 2.3.1.54), encoded by WP_268062605.1 or WP_268059427.1.
- D-Lactate → L-Lactate in the cytosol. lactate racemase (EC 5.1.2.1), no gene assigned.

Genes: WP_268059837.1, WP_268062125.1, WP_268060465.1, WP_268059855.1, WP_268060151.1, WP_268062605.1, WP_268059427.1